# Biosynthesis of nucleotide sugars - Infirmifilum uzonense
KEGG pathway thf01250
Organism: Infirmifilum uzonense (Prokaryotes > Archaea > Thermoproteota > Infirmifilum)
The steps and any description are KEGG's general ones. This genome's genes are matched to them by orthology.
Class: Pathway map

## UDP-Glc biosynthesis, Glc => UDP-Glc (module M00549, complete in this genome)
Step 1: alpha-D-Glucose => alpha-D-Glucose 6-phosphate. ATP + alpha-D-Glucose <=> ADP + alpha-D-Glucose 6-phosphate (R01786, EC 2.7.1.2). Catalysed by glucokinase: MA03_05055.
Step 2: alpha-D-Glucose 6-phosphate => D-Glucose 1-phosphate. D-Glucose 1-phosphate <=> alpha-D-Glucose 6-phosphate (R00959, EC 5.4.2.2). Catalysed by phosphomannomutase / phosphoglucomutase: MA03_05525.
Step 3: D-Glucose 1-phosphate => UDP-glucose. UTP + D-Glucose 1-phosphate <=> Diphosphate + UDP-glucose (R00289, EC 2.7.7.9). Catalysed by UTP--glucose-1-phosphate uridylyltransferase: MA03_01480.

## GDP-Man biosynthesis, Fru-6P => GDP-Man (module M01000, complete in this genome)
Step 1: D-Fructose 6-phosphate <=> D-Mannose 6-phosphate. D-Mannose 6-phosphate <=> D-Fructose 6-phosphate (R00772, EC 5.3.1.8). Catalysed by glucose/mannose-6-phosphate isomerase: MA03_06015.
Step 2: D-Mannose 6-phosphate <=> D-Mannose 1-phosphate (R01818, EC 5.4.2.8). Catalysed by phosphomannomutase / phosphoglucomutase: MA03_05525.
Step 3: D-Mannose 1-phosphate => GDP-mannose. GTP + D-Mannose 1-phosphate <=> Diphosphate + GDP-mannose (R00885, EC 2.7.7.13). Catalysed by mannose-1-phosphate guanylyltransferase: MA03_00910.

## Further reactions
* D-Fructose 6-phosphate => D-Glucosamine 6-phosphate. L-Glutamine + D-Fructose 6-phosphate <=> L-Glutamate + D-Glucosamine 6-phosphate (R00768, EC 2.6.1.16). Catalysed by glutamine---fructose-6-phosphate transaminase (isomerizing): MA03_01055, MA03_04275.
* D-Glucose 1-phosphate => dTDP-glucose. dTTP + D-Glucose 1-phosphate <=> Diphosphate + dTDP-glucose (R02328, EC 2.7.7.24). Catalysed by glucose-1-phosphate thymidylyltransferase: MA03_01050.
* UDP-2-acetamido-3-amino-2,3-dideoxy-alpha-D-glucuronate => UDP-2,3-diacetamido-2,3-dideoxy-alpha-D-glucuronate. Acetyl-CoA + UDP-2-acetamido-3-amino-2,3-dideoxy-alpha-D-glucuronate <=> CoA + UDP-2,3-diacetamido-2,3-dideoxy-alpha-D-glucuronate (R10100, EC 2.3.1.201). Catalysed by UDP-2-acetamido-3-amino-2,3-dideoxy-glucuronate N-acetyltransferase: MA03_05470.
* alpha-D-Galactose => alpha-D-Galactose 1-phosphate. ATP + alpha-D-Galactose <=> ADP + alpha-D-Galactose 1-phosphate (R01092, EC 2.7.1.6). Catalysed by galactokinase: MA03_04185.
* UDP-glucose <=> UDP-alpha-D-galactose (R00291, EC 5.1.3.2). Catalysed by UDP-glucose 4-epimerase: MA03_03895, MA03_04450.
* alpha-D-Glucose 6-phosphate <=> D-Fructose 6-phosphate (R13199, EC 5.3.1.9). Catalysed by glucose/mannose-6-phosphate isomerase: MA03_06015.

## Modules complete in this genome
* UDP-Glc biosynthesis, Glc => UDP-Glc (M00549)
* GDP-Man biosynthesis, Fru-6P => GDP-Man (M01000)
